adenosine deoxyribonucleotides de novo biosynthesis in an organism or community that the file does not name
Subsystem of GCA_003269275.1 (dienerlab/2026_strain_course), a genome-scale metabolic model of an organism or community that the file does not name. It holds 12 reactions and 1 gene.

1. ATP:2'-deoxy-5-hydroxymethylcytidine-5'-diphosphate phosphotransferase (rxn00107_c0), EC 2.7.4.6
   ATP + 2'-Deoxy-5-hydroxymethylcytidine-5'-diphosphate <=> ADP + 2'-Deoxy-5-hydroxymethylcytidine-5'-triphosphate  (cytosol)
   Genes: QLTS01000001_1_569

2. ATP:UDP phosphotransferase (rxn00117_c0), EC 2.7.4.6
   ATP + UDP <=> ADP + UTP  (cytosol)
   Genes: QLTS01000001_1_569

3. ATP:GDP phosphotransferase (rxn00237_c0), EC 2.7.4.6
   ATP + GDP <=> ADP + GTP  (cytosol)
   Genes: QLTS01000001_1_569

4. ATP:nucleoside-diphosphate phosphotransferase (rxn00238_c0), EC 2.7.4.6
   ATP + NDP <=> ADP + NTP  (cytosol)
   Genes: QLTS01000001_1_569

5. ATP:CDP phosphotransferase (rxn00409_c0), EC 2.7.4.6
   ATP + CDP <=> ADP + CTP  (cytosol)
   Genes: QLTS01000001_1_569

6. ATP:IDP phosphotransferase (rxn00515_c0), EC 2.7.4.6
   ATP + IDP <=> ADP + ITP  (cytosol)
   Genes: QLTS01000001_1_569

7. ATP:dADP phosphotransferase (rxn00839_c0), EC 2.7.4.6
   ATP + dADP <=> ADP + dATP  (cytosol)
   Genes: QLTS01000001_1_569

8. ATP:dGDP phosphotransferase (rxn01353_c0), EC 2.7.4.6
   ATP + dGDP <=> ADP + dGTP  (cytosol)
   Genes: QLTS01000001_1_569

9. ATP:dTDP phosphotransferase (rxn01512_c0), EC 2.7.4.6
   ATP + dTDP <=> ADP + TTP  (cytosol)
   Genes: QLTS01000001_1_569

10. ATP:dCDP phosphotransferase (rxn01673_c0), EC 2.7.4.6
   ATP + dCDP <=> ADP + dCTP  (cytosol)
   Genes: QLTS01000001_1_569

11. ATP:dUDP phosphotransferase (rxn01678_c0), EC 2.7.4.6
   ATP + dUDP <=> ADP + dUTP  (cytosol)
   Genes: QLTS01000001_1_569

12. ATP:dIDP phosphotransferase (rxn02517_c0), EC 2.7.4.6
   ATP + dIDP <=> ADP + dITP  (cytosol)
   Genes: QLTS01000001_1_569